Pathway: Biosynthesis of secondary metabolites - Rodentibacter pneumotropicus (part 2 of 2)
KEGG pathway rpne01110
Organism: Rodentibacter pneumotropicus (Prokaryotes > Bacteria > other Gammaproteobacteria > Rodentibacter)
The steps and any description are KEGG's general ones. This genome's genes are matched to them by orthology.

[Further reactions]
  Glycine <=> Ammonia. Glycine + Tetrahydrofolate + NAD+ <=> 5,10-Methylenetetrahydrofolate + Ammonia + CO2 + NADH + H+ (R01221, EC 1.4.1.27). Catalysed by dihydrolipoyl dehydrogenase: lpd (NCTC8284_02774).
  D-Fructose 6-phosphate <=> D-Mannose 6-phosphate. D-Mannose 6-phosphate <=> D-Fructose 6-phosphate (R00772, EC 5.3.1.8). Catalysed by mannose-6-phosphate isomerase: manA_3 (NCTC8284_02893).
  D-Mannose 6-phosphate <=> D-Mannose 1-phosphate (R01818, EC 5.4.2.8). Catalysed by phosphomannomutase: NCTC8284_00961.
  Uroporphyrinogen III <=> Precorrin 2. 2 S-Adenosyl-L-methionine + Uroporphyrinogen III <=> 2 S-Adenosyl-L-homocysteine + Precorrin 2 (R03194, EC 2.1.1.107). Catalysed by uroporphyrin-III C-methyltransferase: hemX (NCTC8284_00484).
  Anthraniloyl-CoA <=> 2-Methylquinolin-4-ol. Anthraniloyl-CoA + 2 Malonyl-CoA <=> 2-Methylquinolin-4-ol + 3 CO2 + 3 CoA (R12049, EC 2.3.1.-). Catalysed by acyl carrier protein: acpP (NCTC8284_01064).
  Indoleglycerol phosphate <=> Indole. Indoleglycerol phosphate <=> Indole + D-Glyceraldehyde 3-phosphate (R02340, EC 4.2.1.20). Catalysed by tryptophan synthase alpha chain: trpA_2; tryptophan synthase beta chain: trpB_1, trpB_2.
  L-Methionine <=> S-Adenosyl-L-methionine. Orthophosphate + Diphosphate + S-Adenosyl-L-methionine <=> ATP + L-Methionine + H2O (R00177, EC 2.5.1.6). Catalysed by S-adenosylmethionine synthetase: metK (NCTC8284_01552).
  (S)-Malate <=> Oxaloacetate. (S)-Malate + NAD+ <=> Oxaloacetate + NADH + H+ (R00342, EC 1.1.1.37). Catalysed by malate dehydrogenase: mdh (NCTC8284_02017).
  D-Glucose 1-phosphate <=> ADP-glucose. ATP + D-Glucose 1-phosphate <=> Diphosphate + ADP-glucose (R00948, EC 2.7.7.27). Catalysed by glucose-1-phosphate adenylyltransferase: glgC (NCTC8284_03372).
  Amylose <=> Starch (R02110, EC 2.4.1.18). Catalysed by 1,4-alpha-glucan branching enzyme: glgB_1 (NCTC8284_03375).
  dTDP-glucose <=> dTDP-4-oxo-6-deoxy-D-glucose. dTDP-glucose <=> dTDP-4-oxo-6-deoxy-D-glucose + H2O (R06513, EC 4.2.1.46). Catalysed by dTDP-glucose 4,6-dehydratase: rffG_1 (NCTC8284_01173).
  L-Arogenate <=> L-Phenylalanine. L-Arogenate <=> L-Phenylalanine + H2O + CO2 (R00691, EC 4.2.1.51). Catalysed by chorismate mutase / prephenate dehydratase: pheA_2.
  trans,trans-Farnesyl diphosphate <=> all-trans-Octaprenyl diphosphate. trans,trans-Farnesyl diphosphate + 5 Isopentenyl diphosphate <=> all-trans-Octaprenyl diphosphate + 5 Diphosphate (R09248, EC 2.5.1.90). Catalysed by octaprenyl-diphosphate synthase: ispB (NCTC8284_00914).
  Acyl-carrier protein + Malonyl-CoA <=> Malonyl-[acyl-carrier protein]. Malonyl-CoA + Acyl-carrier protein <=> CoA + Malonyl-[acyl-carrier protein] (R01626, EC 2.3.1.39). Catalysed by [acyl-carrier-protein] S-malonyltransferase: fabD_2 (NCTC8284_01061).
  Acetyl-CoA <=> Malonyl-CoA. ATP + Acetyl-CoA + HCO3- <=> ADP + Orthophosphate + Malonyl-CoA (R00742, EC 6.4.1.2). Catalysed by acetyl-CoA carboxylase carboxyl transferase subunit alpha: accA (NCTC8284_01263); acetyl-CoA carboxylase carboxyl transferase subunit beta: accD_1 (NCTC8284_01911); acetyl-CoA carboxylase biotin carboxyl carrier protein: accB (NCTC8284_00968).
  Acetaldehyde <=> Acetate. Acetaldehyde + NAD+ + H2O <=> Acetate + NADH + H+ (R00710, EC 1.2.1.3). Catalysed by aldehyde dehydrogenase (NAD+): hpcC_2 (NCTC8284_01092).
  Malonyl-CoA <=> Dodecanoyl-[acyl-carrier protein]. Malonyl-CoA + Acetyl-CoA <=> Dodecanoyl-[acyl-carrier protein] (R11671). Catalysed by 3-oxoacyl-[acyl-carrier protein] reductase: fabG_1 (NCTC8284_01062); [acyl-carrier-protein] S-malonyltransferase: fabD_2.
  L-Aspartate <=> Oxaloacetate. L-Aspartate + 2-Oxoglutarate <=> Oxaloacetate + L-Glutamate (R00355, EC 2.6.1.1). Catalysed by aspartate aminotransferase: aspC_2.
  Oxaloacetate <=> Phosphoenolpyruvate. ATP + Oxaloacetate <=> ADP + Phosphoenolpyruvate + CO2 (R00341, EC 4.1.1.49). Catalysed by phosphoenolpyruvate carboxykinase (ATP): pckA (NCTC8284_03890).
  Pyruvate <=> Phosphoenolpyruvate. ATP + Pyruvate <=> ADP + Phosphoenolpyruvate (R00200, EC 2.7.1.40). Catalysed by pyruvate kinase: pykA_2 (NCTC8284_01720).
  Pyruvate <=> Acetyl-CoA. Pyruvate + CoA + NAD+ <=> Acetyl-CoA + CO2 + NADH + H+ (R00209, EC 1.2.1.104). Catalysed by pyruvate dehydrogenase E1 component: aceE_1 (NCTC8284_02776); dihydrolipoyl dehydrogenase: lpd; pyruvate dehydrogenase E2 component (dihydrolipoyllysine-residue acetyltransferase): aceF (NCTC8284_02775).
  L-Tyrosine <=> 3-(4-Hydroxyphenyl)pyruvate. L-Tyrosine + 2-Oxoglutarate <=> 3-(4-Hydroxyphenyl)pyruvate + L-Glutamate (R00734, EC 2.6.1.1, 2.6.1.9). Catalysed by aspartate aminotransferase: aspC_2; histidinol-phosphate aminotransferase: hisC2_2.
  Dimethylallyl diphosphate <=> tRNA containing 6-isopentenyladenosine. Dimethylallyl diphosphate + tRNA adenine <=> Diphosphate + tRNA containing 6-isopentenyladenosine (R01122, EC 2.5.1.75). Catalysed by tRNA dimethylallyltransferase: miaA (NCTC8284_02911).
  Menaquinone <=> Menaquinol. Menaquinone + H+ + NADH <=> Menaquinol + NAD+ (R02964, EC 1.6.5.2). Catalysed by NAD(P)H dehydrogenase (quinone): kefF (NCTC8284_02800).
  Phylloquinol <=> Phylloquinone. Phylloquinone + NADH + H+ <=> Phylloquinol + NAD+ (R03816, EC 1.6.5.2). Catalysed by NAD(P)H dehydrogenase (quinone): kefF.
  L-Valine <=> 3-Methyl-2-oxobutanoic acid. L-Valine + Pyruvate <=> 3-Methyl-2-oxobutanoic acid + L-Alanine (R01215, EC 2.6.1.66). Catalysed by alanine-synthesizing transaminase: NCTC8284_01147.
  2-Oxoglutarate <=> Succinyl-CoA. 2-Oxoglutarate + CoA + NAD+ <=> Succinyl-CoA + CO2 + NADH + H+ (R08549, EC 1.2.1.105). Catalysed by dihydrolipoyl dehydrogenase: lpd; 2-oxoglutarate dehydrogenase E2 component (dihydrolipoamide succinyltransferase): sucB_2 (NCTC8284_02024).
  L-Glutamate <=> L-Glutamyl 5-phosphate. ATP + L-Glutamate <=> ADP + L-Glutamyl 5-phosphate (R00239, EC 2.7.2.11). Catalysed by glutamate 5-kinase: proB_2 (NCTC8284_03660).
  Uroporphyrinogen I <=> Coproporphyrinogen I. Uroporphyrinogen I <=> Coproporphyrinogen I + 4 CO2 (R04972, EC 4.1.1.37). Catalysed by uroporphyrinogen decarboxylase: hemE.
  Heme <=> Biliverdin-IX-delta. Heme + 3 Reduced acceptor + 3 Oxygen <=> Biliverdin-IX-delta + CO + Fe2+ + 3 Acceptor + 3 H2O (R11816, EC 1.14.99.58). Catalysed by heme oxygenase (biliverdin-IX-beta and delta-forming): NCTC8284_00446.
  3-Phospho-D-glycerate <=> 3-Phospho-D-glyceroyl phosphate. ATP + 3-Phospho-D-glycerate <=> ADP + 3-Phospho-D-glyceroyl phosphate (R01512, EC 2.7.2.3). Catalysed by phosphoglycerate kinase: pgk_1 (NCTC8284_00768).
  3-Phospho-D-glycerate <=> 3-Phosphonooxypyruvate. 3-Phospho-D-glycerate + NAD+ <=> 3-Phosphonooxypyruvate + NADH + H+ (R01513, EC 1.1.1.95). Catalysed by D-3-phosphoglycerate dehydrogenase / 2-oxoglutarate reductase: serA (NCTC8284_03974).
  L-Serine <=> Pyruvate. L-Serine <=> Pyruvate + Ammonia (R00220, EC 4.3.1.17). Catalysed by L-serine dehydratase: sdaA_1 (NCTC8284_01189), sdaA_3 (NCTC8284_01191).
  L-Serine <=> O-Phospho-L-serine. O-Phospho-L-serine + H2O <=> L-Serine + Orthophosphate (R00582, EC 3.1.3.3). Catalysed by phosphoserine phosphatase: serB (NCTC8284_01129).
  O-Phospho-L-serine <=> 3-Phosphonooxypyruvate. O-Phospho-L-serine + 2-Oxoglutarate <=> 3-Phosphonooxypyruvate + L-Glutamate (R04173, EC 2.6.1.52). Catalysed by phosphoserine aminotransferase: serC_1 (NCTC8284_02709).
  L-Homocysteine <=> L-Methionine. 5-Methyltetrahydrofolate + L-Homocysteine <=> Tetrahydrofolate + L-Methionine (R00946, EC 2.1.1.13). Catalysed by 5-methyltetrahydrofolate--homocysteine methyltransferase: metH_1 (NCTC8284_03622), metH_2 (NCTC8284_03623).
  2-(2'-Methylthio)ethylmalic acid <=> 3-(2'-Methylthio)ethylmalic acid (R08620, EC 4.2.1.170). Catalysed by 3-isopropylmalate/(R)-2-methylmalate dehydratase large subunit: leuC.
  2-Oxo-5-methylthiopentanoic acid <=> Homomethionine. 2-Oxo-5-methylthiopentanoic acid + L-Amino acid <=> Homomethionine + 2-Oxo acid (R08622, EC 2.6.1.-). Catalysed by branched-chain amino acid aminotransferase: ilvE_1.
  D-Glycerate <=> 2-Phospho-D-glycerate. D-Glycerate + ATP <=> 2-Phospho-D-glycerate + ADP (R08572, EC 2.7.1.165). Catalysed by glycerate 2-kinase: glxK (NCTC8284_00725).
  2-Phospho-D-glycerate <=> Phosphoenolpyruvate. 2-Phospho-D-glycerate <=> Phosphoenolpyruvate + H2O (R00658, EC 4.2.1.11). Catalysed by enolase 1/2/3: eno_1 (NCTC8284_00756).
  2-Phospho-D-glycerate <=> 3-Phospho-D-glycerate (R01518, EC 5.4.2.11). Catalysed by 2,3-bisphosphoglycerate-dependent phosphoglycerate mutase: gpmA (NCTC8284_03870).
  Ammonia <=> Carbamoyl phosphate. ATP + Ammonia + HCO3- <=> ADP + Carbamoyl phosphate + H2O (R00150, EC 2.7.2.2). Catalysed by carbamate kinase: arcC1 (NCTC8284_01193).
  L-Proline <=> (S)-1-Pyrroline-5-carboxylate. L-Proline + NAD+ <=> (S)-1-Pyrroline-5-carboxylate + NADH + H+ (R01248, EC 1.5.1.2). Catalysed by pyrroline-5-carboxylate reductase: proC (NCTC8284_00729).
  L-Proline <=> (S)-1-Pyrroline-5-carboxylate. L-Proline + NADP+ <=> (S)-1-Pyrroline-5-carboxylate + NADPH + H+ (R01251, EC 1.5.1.2). Catalysed by pyrroline-5-carboxylate reductase: proC.
  Links D-Glyceraldehyde and D-Glycerate. D-Glyceraldehyde + NAD+ + H2O <=> D-Glycerate + NADH + H+ (R01752, EC 1.2.1.3). Catalysed by aldehyde dehydrogenase (NAD+): hpcC_2.
  CDP-diacylglycerol <=> Phosphatidylserine. CDP-diacylglycerol + L-Serine <=> CMP + Phosphatidylserine (R01800, EC 2.7.8.8). Catalysed by CDP-diacylglycerol---serine O-phosphatidyltransferase: pssA_1 (NCTC8284_00954).
  Phosphatidylserine <=> Phosphatidylethanolamine. Phosphatidylserine <=> Phosphatidylethanolamine + CO2 (R02055, EC 4.1.1.65). Catalysed by phosphatidylserine decarboxylase: psd_2 (NCTC8284_03657).
  Phosphatidate <=> CDP-diacylglycerol. CTP + Phosphatidate <=> Diphosphate + CDP-diacylglycerol (R01799, EC 2.7.7.41). Catalysed by phosphatidate cytidylyltransferase: cdsA_1 (NCTC8284_03753).
  Phosphatidate <=> 1-Acyl-sn-glycerol 3-phosphate. Phosphatidate + CoA <=> 1-Acyl-sn-glycerol 3-phosphate + Acyl-CoA (R02241, EC 2.3.1.51). Catalysed by 1-acyl-sn-glycerol-3-phosphate acyltransferase: plsC (NCTC8284_03932).
  1,2-Diacyl-sn-glycerol <=> Phosphatidate. ATP + 1,2-Diacyl-sn-glycerol <=> ADP + Phosphatidate (R02240, EC 2.7.1.107). Catalysed by diacylglycerol kinase (ATP): dgkA (NCTC8284_00704).
  L-Glutamate 5-semialdehyde <=> L-Glutamyl 5-phosphate. L-Glutamate 5-semialdehyde + Orthophosphate + NADP+ <=> L-Glutamyl 5-phosphate + NADPH + H+ (R03313, EC 1.2.1.41). Catalysed by glutamate-5-semialdehyde dehydrogenase: proA_1 (NCTC8284_02765).
  L-Ornithine <=> L-Proline. L-Ornithine <=> L-Proline + Ammonia (R00671, EC 4.3.1.12). Catalysed by ornithine cyclodeaminase: NCTC8284_02732.
  sn-Glycerol 3-phosphate <=> Glycerone phosphate. sn-Glycerol 3-phosphate + NAD+ <=> Glycerone phosphate + NADH + H+ (R00842, EC 1.1.1.94). Catalysed by glycerol-3-phosphate dehydrogenase (NAD(P)+): gpsA_2 (NCTC8284_00133).
  sn-Glycerol 3-phosphate <=> Glycerone phosphate. sn-Glycerol 3-phosphate + NADP+ <=> Glycerone phosphate + NADPH + H+ (R00844, EC 1.1.1.94). Catalysed by glycerol-3-phosphate dehydrogenase (NAD(P)+): gpsA_2.
  sn-Glycerol 3-phosphate <=> Glycerone phosphate. sn-Glycerol 3-phosphate + FAD <=> Glycerone phosphate + FADH2 (R00848, EC 1.1.5.3). Catalysed by glycerol-3-phosphate dehydrogenase subunit B: glpB_1 (NCTC8284_00032).
  sn-Glycerol 3-phosphate <=> 1-Acyl-sn-glycerol 3-phosphate. Acyl phosphate + sn-Glycerol 3-phosphate <=> 1-Acyl-sn-glycerol 3-phosphate + Orthophosphate (R12241, EC 2.3.1.275). Catalysed by acyl phosphate:glycerol-3-phosphate acyltransferase: plsY (NCTC8284_01003).
  D-Ribulose 5-phosphate <=> D-Xylulose 5-phosphate (R01529, EC 5.1.3.1). Catalysed by ribulose-phosphate 3-epimerase: dod_2 (NCTC8284_03985).
  D-Fructose 6-phosphate <=> D-Fructose 1,6-bisphosphate. ATP + D-Fructose 6-phosphate <=> ADP + D-Fructose 1,6-bisphosphate (R00756, EC 2.7.1.11). Catalysed by 6-phosphofructokinase 1: pfkA (NCTC8284_01053).
  D-Fructose 1,6-bisphosphate <=> Glycerone phosphate + D-Glyceraldehyde 3-phosphate (R01068, EC 4.1.2.13). Catalysed by fructose-bisphosphate aldolase, class II: fba (NCTC8284_00770).
  D-Glyceraldehyde 3-phosphate <=> Glycerone phosphate (R01015, EC 5.3.1.1). Catalysed by triosephosphate isomerase (TIM): tpiA1_1 (NCTC8284_00537).
  D-Glyceraldehyde 3-phosphate <=> 3-Phospho-D-glyceroyl phosphate. D-Glyceraldehyde 3-phosphate + Orthophosphate + NAD+ <=> 3-Phospho-D-glyceroyl phosphate + NADH + H+ (R01061, EC 1.2.1.12). Catalysed by glyceraldehyde 3-phosphate dehydrogenase (phosphorylating): gapA (NCTC8284_03360).
  D-Glyceraldehyde 3-phosphate + D-Fructose 6-phosphate <=> D-Erythrose 4-phosphate + D-Xylulose 5-phosphate. D-Fructose 6-phosphate + D-Glyceraldehyde 3-phosphate <=> D-Erythrose 4-phosphate + D-Xylulose 5-phosphate (R01067, EC 2.2.1.1). Catalysed by transketolase: tktB_1 (NCTC8284_01131).
  D-Glyceraldehyde 3-phosphate + Sedoheptulose 7-phosphate <=> D-Xylulose 5-phosphate + D-Ribose 5-phosphate. Sedoheptulose 7-phosphate + D-Glyceraldehyde 3-phosphate <=> D-Ribose 5-phosphate + D-Xylulose 5-phosphate (R01641, EC 2.2.1.1). Catalysed by transketolase: tktB_1.
  D-Ribose 5-phosphate <=> 5-Phospho-alpha-D-ribose 1-diphosphate. ATP + D-Ribose 5-phosphate <=> AMP + 5-Phospho-alpha-D-ribose 1-diphosphate (R01049, EC 2.7.6.1). Catalysed by ribose-phosphate pyrophosphokinase: prs_2 (NCTC8284_01766).
  D-Ribose 5-phosphate <=> D-Ribulose 5-phosphate (R01056, EC 5.3.1.6). Catalysed by ribose 5-phosphate isomerase A: rpiA (NCTC8284_03975).
  D-Glyceraldehyde 3-phosphate + Sedoheptulose 7-phosphate <=> D-Erythrose 4-phosphate + D-Fructose 6-phosphate. Sedoheptulose 7-phosphate + D-Glyceraldehyde 3-phosphate <=> D-Erythrose 4-phosphate + D-Fructose 6-phosphate (R08575, EC 2.2.1.2). Catalysed by transaldolase: talA_3 (NCTC8284_00401).
  D-Fructose 6-phosphate <=> D-Fructose 1,6-bisphosphate. D-Fructose 1,6-bisphosphate + H2O <=> D-Fructose 6-phosphate + Orthophosphate (R00762, EC 3.1.3.11). Catalysed by fructose-1,6-bisphosphatase II: glpX_1 (NCTC8284_00231); fructose-1,6-bisphosphatase I: fbp (NCTC8284_02583).
  2-Oxoadipate <=> Glutaryl-CoA. 2-Oxoadipate + CoA + NAD+ <=> Glutaryl-CoA + CO2 + NADH + H+ (R01933, EC 1.2.1.-). Catalysed by dihydrolipoyl dehydrogenase: lpd; 2-oxoglutarate dehydrogenase E2 component (dihydrolipoamide succinyltransferase): sucB_2.
  Indole <=> L-Tryptophan. L-Serine + Indole <=> L-Tryptophan + H2O (R00674, EC 4.2.1.20). Catalysed by tryptophan synthase alpha chain: trpA_2; tryptophan synthase beta chain: trpB_1, trpB_2.
  Prephenate <=> 3-(4-Hydroxyphenyl)pyruvate. Prephenate + NAD+ <=> 3-(4-Hydroxyphenyl)pyruvate + CO2 + NADH + H+ (R01728, EC 1.3.1.12). Catalysed by chorismate mutase / prephenate dehydrogenase: tyrA.
  (S)-Malate <=> Fumarate. (S)-Malate <=> Fumarate + H2O (R01082, EC 4.2.1.2). Catalysed by fumarate hydratase, class II: fumC_4 (NCTC8284_02867).
  alpha-D-Glucose 6-phosphate <=> beta-D-Glucose 6-phosphate (R02739, EC 5.1.3.15, 5.3.1.9). Catalysed by glucose-6-phosphate 1-epimerase: yeaD (NCTC8284_02411); glucose-6-phosphate isomerase: pgi (NCTC8284_01727).
  beta-D-Glucose 6-phosphate <=> D-Glucono-1,5-lactone 6-phosphate. beta-D-Glucose 6-phosphate + NADP+ <=> D-Glucono-1,5-lactone 6-phosphate + NADPH + H+ (R02736, EC 1.1.1.363, 1.1.1.49). Catalysed by glucose-6-phosphate 1-dehydrogenase: zwf (NCTC8284_00012).
  D-Glucono-1,5-lactone 6-phosphate <=> 6-Phospho-D-gluconate. D-Glucono-1,5-lactone 6-phosphate + H2O <=> 6-Phospho-D-gluconate (R02035, EC 3.1.1.31). Catalysed by 6-phosphogluconolactonase: pgl (NCTC8284_00011).
  6-Phospho-D-gluconate <=> D-Ribulose 5-phosphate. 6-Phospho-D-gluconate + NADP+ <=> D-Ribulose 5-phosphate + CO2 + NADPH + H+ (R01528, EC 1.1.1.44). Catalysed by 6-phosphogluconate dehydrogenase: gnd_2 (NCTC8284_00007).
  6-Phospho-D-gluconate <=> D-Ribulose 5-phosphate. 6-Phospho-D-gluconate + NAD+ <=> D-Ribulose 5-phosphate + CO2 + NADH + H+ (R10221, EC 1.1.1.343). Catalysed by 6-phosphogluconate dehydrogenase: gnd_2.
  beta-D-Glucose 6-phosphate <=> D-Glucono-1,5-lactone 6-phosphate. beta-D-Glucose 6-phosphate + NAD+ <=> D-Glucono-1,5-lactone 6-phosphate + NADH + H+ (R10907, EC 1.1.1.363). Catalysed by glucose-6-phosphate 1-dehydrogenase: zwf.
  alpha-D-Glucose 6-phosphate <=> beta-D-Fructose 6-phosphate (R02740, EC 5.3.1.9). Catalysed by glucose-6-phosphate isomerase: pgi.
  alpha-D-Glucose 6-phosphate <=> D-Fructose 6-phosphate (R13199, EC 5.3.1.9). Catalysed by glucose-6-phosphate isomerase: pgi.
  D-Glucono-1,5-lactone <=> D-Gluconic acid. D-Glucono-1,5-lactone + H2O <=> D-Gluconic acid (R01519, EC 3.1.1.17). Catalysed by gluconolactonase: gnl_1 (NCTC8284_03325).
  D-Gluconic acid <=> 6-Phospho-D-gluconate. ATP + D-Gluconic acid <=> ADP + 6-Phospho-D-gluconate (R01737, EC 2.7.1.12). Catalysed by gluconokinase: idnK_1 (NCTC8284_03067), idnK_2 (NCTC8284_03068).
  D-Glucose 6-phosphate <=> D-Fructose 6-phosphate (R00771, EC 5.3.1.9). Catalysed by glucose-6-phosphate isomerase: pgi.
  1D-myo-Inositol 3-phosphate <=> myo-Inositol. 1D-myo-Inositol 3-phosphate + H2O <=> myo-Inositol + Orthophosphate (R01187, EC 3.1.3.25). Catalysed by myo-inositol-1(or 4)-monophosphatase: suhB (NCTC8284_02675).
  myo-Inositol <=> 2,4,6/3,5-Pentahydroxycyclohexanone. myo-Inositol + NAD+ <=> 2,4,6/3,5-Pentahydroxycyclohexanone + NADH + H+ (R01183, EC 1.1.1.18). Catalysed by myo-inositol 2-dehydrogenase / D-chiro-inositol 1-dehydrogenase: ydgJ (NCTC8284_03560).
  Starch <=> D-Glucose 1-phosphate. Starch + Orthophosphate <=> Amylose + D-Glucose 1-phosphate (R02111, EC 2.4.1.1). Catalysed by glycogen phosphorylase: glgP_3 (NCTC8284_02378), glgP_6 (NCTC8284_03367).
  L-Homoserine <=> O-Succinyl-L-homoserine. Succinyl-CoA + L-Homoserine <=> CoA + O-Succinyl-L-homoserine (R01777, EC 2.3.1.46). Catalysed by homoserine O-acetyltransferase/O-succinyltransferase: metX_2 (NCTC8284_02573).
  O-Succinyl-L-homoserine <=> Succinate + L-Cystathionine. O-Succinyl-L-homoserine + L-Cysteine <=> L-Cystathionine + Succinate (R03260, EC 2.5.1.48). Catalysed by cystathionine gamma-synthase: metB_2 (NCTC8284_03027).
  Succinate <=> Succinyl-CoA. ATP + Succinate + CoA <=> ADP + Orthophosphate + Succinyl-CoA (R00405, EC 6.2.1.5). Catalysed by succinyl-CoA synthetase alpha subunit: sucD (NCTC8284_02027); succinyl-CoA synthetase beta subunit: sucC_1 (NCTC8284_02025), sucC_2 (NCTC8284_02026).
  Succinate <=> Fumarate. Quinone + Succinate <=> Hydroquinone + Fumarate (R02164, EC 1.3.5.1). Catalysed by succinate dehydrogenase flavoprotein subunit: frdA (NCTC8284_01185); succinate dehydrogenase iron-sulfur subunit: frdB_1 (NCTC8284_01183); succinate dehydrogenase subunit C: frdC (NCTC8284_01182); succinate dehydrogenase subunit D: frdD (NCTC8284_01181).
  Fe-coproporphyrin III <=> Coproporphyrin III. Fe-coproporphyrin III + 2 H+ <=> Coproporphyrin III + Fe2+ (R11329, EC 4.99.1.9). Catalysed by protoporphyrin/coproporphyrin ferrochelatase: hemH_2.
  Aminofructose 6-phosphate <=> Iminoerythrose 4-phosphate. Aminofructose 6-phosphate + D-Ribose 5-phosphate <=> Iminoerythrose 4-phosphate + Sedoheptulose 7-phosphate (R06590, EC 2.2.1.1). Catalysed by transketolase: tktB_1.
  AMP <=> ADP. ATP + AMP <=> 2 ADP (R00127, EC 2.7.4.3). Catalysed by adenylate kinase: adk_1 (NCTC8284_01081).
  IMP <=> 1-(5'-Phosphoribosyl)-5-formamido-4-imidazolecarboxamide. IMP + H2O <=> 1-(5'-Phosphoribosyl)-5-formamido-4-imidazolecarboxamide (R01127, EC 3.5.4.10). Catalysed by phosphoribosylaminoimidazolecarboxamide formyltransferase / IMP cyclohydrolase: purH_2 (NCTC8284_00930).
  IMP <=> Xanthosine 5'-phosphate. IMP + NAD+ + H2O <=> Xanthosine 5'-phosphate + NADH + H+ (R01130, EC 1.1.1.205). Catalysed by IMP dehydrogenase: guaB (NCTC8284_01494).
  Xanthosine 5'-phosphate <=> Xanthine. Xanthosine 5'-phosphate + Diphosphate <=> Xanthine + 5-Phospho-alpha-D-ribose 1-diphosphate (R02142, EC 2.4.2.22, 2.4.2.8). Catalysed by hypoxanthine phosphoribosyltransferase: hpt (NCTC8284_01574); xanthine phosphoribosyltransferase: gpt_1 (NCTC8284_00368).
  Xanthosine 5'-phosphate <=> Xanthosine. Xanthosine 5'-phosphate + H2O <=> Xanthosine + Orthophosphate (R02719, EC 3.1.3.5). Catalysed by 5'/3'-nucleotidase: surE (NCTC8284_00419); 5'-nucleotidase / UDP-sugar diphosphatase: ushA_1 (NCTC8284_03130).
  Xanthosine <=> Xanthine. Xanthosine + Orthophosphate <=> Xanthine + alpha-D-Ribose 1-phosphate (R02297, EC 2.4.2.1). Catalysed by purine-nucleoside phosphorylase: deoD (NCTC8284_00441).
  L-Asparagine <=> L-Aspartate. ATP + L-Aspartate + Ammonia <=> AMP + Diphosphate + L-Asparagine (R00483, EC 6.3.1.1). Catalysed by aspartate--ammonia ligase: asnA (NCTC8284_03973).
  L-Asparagine <=> L-Aspartate. L-Asparagine + H2O <=> L-Aspartate + Ammonia (R00485, EC 3.5.1.1). Catalysed by L-asparaginase: ansB_1 (NCTC8284_00136), ansB_2 (NCTC8284_00137).
  L-Leucine <=> 4-Methyl-2-oxopentanoate. L-Leucine + 2-Oxoglutarate <=> 4-Methyl-2-oxopentanoate + L-Glutamate (R01090, EC 2.6.1.42). Catalysed by branched-chain amino acid aminotransferase: ilvE_1.
  5'-Phosphoribosylglycinamide <=> 5'-Phosphoribosyl-N-formylglycinamide. 10-Formyltetrahydrofolate + 5'-Phosphoribosylglycinamide <=> Tetrahydrofolate + 5'-Phosphoribosyl-N-formylglycinamide (R04325, EC 2.1.2.2). Catalysed by phosphoribosylglycinamide formyltransferase 1: purN (NCTC8284_01252).
  2-(Formamido)-N1-(5'-phosphoribosyl)acetamidine <=> Aminoimidazole ribotide. ATP + 2-(Formamido)-N1-(5'-phosphoribosyl)acetamidine <=> ADP + Orthophosphate + Aminoimidazole ribotide (R04208, EC 6.3.3.1). Catalysed by phosphoribosylformylglycinamidine cyclo-ligase: purM_2 (NCTC8284_01254).
  Aminoimidazole ribotide <=> 5-Carboxyamino-1-(5-phospho-D-ribosyl)imidazole. ATP + Aminoimidazole ribotide + HCO3- <=> ADP + Orthophosphate + 5-Carboxyamino-1-(5-phospho-D-ribosyl)imidazole (R07404, EC 6.3.4.18). Catalysed by 5-(carboxyamino)imidazole ribonucleotide synthase: purK_1 (NCTC8284_02239).
  5-Carboxyamino-1-(5-phospho-D-ribosyl)imidazole <=> 1-(5-Phospho-D-ribosyl)-5-amino-4-imidazolecarboxylate (R07405, EC 5.4.99.18). Catalysed by 5-(carboxyamino)imidazole ribonucleotide mutase: purE (NCTC8284_02238).
  1-(5-Phospho-D-ribosyl)-5-amino-4-imidazolecarboxylate <=> 1-(5'-Phosphoribosyl)-5-amino-4-(N-succinocarboxamide)-imidazole. ATP + 1-(5-Phospho-D-ribosyl)-5-amino-4-imidazolecarboxylate + L-Aspartate <=> ADP + Orthophosphate + 1-(5'-Phosphoribosyl)-5-amino-4-(N-succinocarboxamide)-imidazole (R04591, EC 6.3.2.6). Catalysed by phosphoribosylaminoimidazole-succinocarboxamide synthase: purC_1 (NCTC8284_03287), purC_2 (NCTC8284_03288).
  1-(5'-Phosphoribosyl)-5-amino-4-(N-succinocarboxamide)-imidazole <=> 1-(5'-Phosphoribosyl)-5-amino-4-imidazolecarboxamide. 1-(5'-Phosphoribosyl)-5-amino-4-(N-succinocarboxamide)-imidazole <=> Fumarate + 1-(5'-Phosphoribosyl)-5-amino-4-imidazolecarboxamide (R04559, EC 4.3.2.2). Catalysed by adenylosuccinate lyase: purB_1 (NCTC8284_00759).
  1-(5'-Phosphoribosyl)-5-amino-4-imidazolecarboxamide <=> 1-(5'-Phosphoribosyl)-5-formamido-4-imidazolecarboxamide. 10-Formyltetrahydrofolate + 1-(5'-Phosphoribosyl)-5-amino-4-imidazolecarboxamide <=> Tetrahydrofolate + 1-(5'-Phosphoribosyl)-5-formamido-4-imidazolecarboxamide (R04560, EC 2.1.2.3). Catalysed by phosphoribosylaminoimidazolecarboxamide formyltransferase / IMP cyclohydrolase: purH_2.
  UDP-glucose <=> D-Glucose 1-phosphate. UTP + D-Glucose 1-phosphate <=> Diphosphate + UDP-glucose (R00289, EC 2.7.7.9). Catalysed by UTP--glucose-1-phosphate uridylyltransferase: galU (NCTC8284_03903).
  D-Fructose <=> D-Fructose 6-phosphate. ATP + D-Fructose <=> ADP + D-Fructose 6-phosphate (R00760, EC 2.7.1.4). Catalysed by fructokinase: mak (NCTC8284_02125), scrK_1 (NCTC8284_02524).
  Enzyme N6-(dihydrolipoyl)lysine + NAD+ <=> Enzyme N6-(lipoyl)lysine + NADH + H+ (R07618, EC 1.8.1.4). Catalysed by dihydrolipoyl dehydrogenase: lpd.

[Other genes on the map]
  glpE (NCTC8284_00325): thiosulfate sulfurtransferase GlpE [K02439; EC 2.8.1.1]
  plsX_2 (NCTC8284_01057): phosphate acyltransferase [K03621; EC 2.3.1.274]

[Modules complete in this genome]
  Valine/isoleucine biosynthesis, pyruvate => valine / 2-oxobutanoate => isoleucine (M00019)
  Cysteine biosynthesis, serine => cysteine (M00021)
  Tryptophan biosynthesis, chorismate => tryptophan (M00023)
  Riboflavin biosynthesis, plants and bacteria, GTP => riboflavin/FMN/FAD (M00125)
  Histidine biosynthesis, PRPP => histidine (M00026)
  Threonine biosynthesis, aspartate => homoserine => threonine (M00018)
  Leucine biosynthesis, 2-oxoisovalerate => 2-oxoisocaproate (M00432)
